Cardiolipin Biosynthesis CL(a-13:0/i-15:0/17:0/17:0) (SMP0506797)

Organism: Mus musculus
Category: Metabolite Pathway / Metabolic

Reactions among these elements
1. Dihydroxyacetone phosphate + NADH => Glycerol 3-phosphate + NAD; catalysed by Glycerol-3-phosphate dehydrogenase [NAD(+)], cytoplasmic (Gpd1)
2. Anteisotridecanoyl-CoA + Glycerol 3-phosphate => Coenzyme A + LysoPA(a-13:0/0:0); catalysed by Glycerol-3-phosphate acyltransferase
3. LysoPA(a-13:0/0:0) + Isopentadecanoyl-CoA => PA(a-13:0/i-15:0) + Coenzyme A; catalysed by 1-Acyl-sn-glycerol-3-phosphate acyltransferase epsilon
4. Cytidine triphosphate + PA(a-13:0/i-15:0) => Pyrophosphate + CDP-DG(a-13:0/i-15:0); catalysed by Phosphatidate cytidylyltransferase 2
5. CDP-DG(a-13:0/i-15:0) + Glycerol 3-phosphate => PGP(a-13:0/i-15:0) + Cytidine monophosphate; catalysed by CDP-diacylglycerol--glycerol-3-phosphate 3-phosphatidyltransferase, mitochondrial

Proteins
Glycerol-3-phosphate dehydrogenase [NAD(+)], cytoplasmic (Gpd1, P13707); Glycerol-3-phosphate dehydrogenase [NAD(+)], cytoplasmic (Gpd1, Q5DTS5); 1-Acyl-sn-glycerol-3-phosphate acyltransferase epsilon (Agpat5, Q9D1E8); 1-acyl-sn-glycerol-3-phosphate acyltransferase epsilon (Agpat5, Q8CGN6); Phosphatidate cytidylyltransferase 2 (Cds2, Q99L43); Phosphatidate cytidylyltransferase 2 (Cds2, Q6NSU1); CDP-diacylglycerol--glycerol-3-phosphate 3-phosphatidyltransferase, mitochondrial (Pgs1, Q8BHF7); CDP-diacylglycerol--glycerol-3-phosphate 3-phosphatidyltransferase, mitochondrial (Pgs1, Q8R4R7); Phosphatidylglycerophosphatase and protein-tyrosine phosphatase 1 (Ptpmt1, Q66GT5); Phosphatidylglycerophosphatase and protein-tyrosine phosphatase 1 (Ptpmt1, Q9D622); Glycerol-3-phosphate acyltransferase; Cardiolipin synthase

Genes in the diagram
Gpam, Crls1

Metabolites
Anteisotridecanoyl-CoA; CDP-DG(a-13:0/i-15:0); Coenzyme A; Cytidine monophosphate; Cytidine triphosphate; Dihydroxyacetone phosphate; Glycerol 3-phosphate; Hydrogen Ion; Isopentadecanoyl-CoA; LysoPA(a-13:0/0:0); NAD; NADH; PA(a-13:0/i-15:0); PG(16:0/16:0); PGP(a-13:0/i-15:0); Phosphate; Pyrophosphate; Water

Summary
Cardiolipin (CL) is an important component of the inner mitochondrial membrane where it constitutes about 20% of the total lipid composition. It is essential for the optimal function of numerous enzymes that are involved in mitochondrial energy metabolism (Wikipedia). Cardiolipin biosynthesis occurs mainly in the mitochondria, but there also exists an alternative synthesis route for CDP-diacylglycerol that takes place in the endoplasmic reticulum. This second route may supplement this pathway. All membrane-localized enzymes are coloured dark green in the image. First, dihydroxyacetone phosphate (or glycerone phosphate) from glycolysis is used by the cytosolic enzyme glycerol-3-phosphate dehydrogenase [NAD(+)] to synthesize sn-glycerol 3-phosphate. Second, the mitochondrial outer membrane enzyme glycerol-3-phosphate acyltransferase esterifies an acyl-group to the sn-1 position of sn-glycerol 3-phosphate to form 1-acyl-sn-glycerol 3-phosphate (lysophosphatidic acid or LPA). Third, the enzyme 1-acyl-sn-glycerol-3-phosphate acyltransferase converts LPA into phosphatidic acid (PA or 1,2-diacyl-sn-glycerol 3-phosphate) by esterifying an acyl-group to the sn-2 position of the glycerol backbone. PA is then transferred to the inner mitochondrial membrane to continue cardiolipin synthesis. Fourth, magnesium-dependent phosphatidate cytidylyltransferase catalyzes the conversion of PA into CDP-diacylglycerol. Fifth, CDP-diacylglycerol--glycerol-3-phosphate 3-phosphatidyltransferase synthesizes phosphatidylglycerophosphate (PGP). Sixth, phosphatidylglycerophosphatase and protein-tyrosine phosphatase dephosphorylates PGP to form phosphatidylglycerol (PG). Last, cardiolipin synthase catalyzes the synthesis of cardiolipin by transferring a phosphatidyl group from a second CDP-diacylglycerol to PG. It requires a divalent metal cation cofactor.

References
PMID 3027100, PMID 3755721, PMID 3015943, PMID 1721057, PMID 16682971, PMID 16141072